Inorganic Ion Transport and Metabolism in an organism or community that the file does not name
Subsystem of NP_bin_53_pep (JianfengLiu1/Biohydrogen_GEMs_iMeta), a genome-scale metabolic model of an organism or community that the file does not name. It holds 10 reactions and 6 genes.
The model file names no subsystems; reactions are grouped by the subsystem or pathway that their identifiers have in BiGG, VMH, KEGG or MetaCyc, so a group may be only a fragment of its pathway.

- Calcium [cytosol] + Sodium [periplasm] <=> Calcium [periplasm] + Sodium [cytosol]. Calcium / sodium antiporter (1:1), encoded by NP_bin_53_GM000559 or NP_bin_53_GM001169. Rhea 29255, 29256; MetaNetX MNXR96460.
- 2 Citrate + Iron (Fe3+) => Fe(III)dicitrate in the extracellular space. Dicitrate Fe(III) binding (spontaneous), spontaneous (no gene).
- Hydrogen sulfide + 2 O2 => 2 H+ + Sulfate in the cytosol. Hydrogen sulfide oxidation, spontaneous (no gene). MetaNetX MNXR100493.
- H+ [periplasm] + Potassium [periplasm] => H+ [cytosol] + Potassium [cytosol]. Potassium transport in via proton symport (periplasm), encoded by NP_bin_53_GM000313. Rhea 28490, 28491; MetaNetX MNXR100951.
- 2 H+ [periplasm] + Sodium [cytosol] => 2 H+ [cytosol] + Sodium [periplasm]. Sodium proton antiporter (H:NA is 2) (periplasm), encoded by NP_bin_53_GM001294. Rhea 29251, 29252; MetaNetX MNXR101915.
- H+ [periplasm] + Sodium [cytosol] => H+ [cytosol] + Sodium [periplasm]. Sodium transport out via proton antiport (cytoplasm to periplasm), encoded by NP_bin_53_GM000555. Rhea 29419, 29420; MetaNetX MNXR101803.
- Ammonium [periplasm] <=> Ammonium [cytosol]. Ammonia reversible transport (periplasm), spontaneous (no gene). Rhea 28747, 28748; MetaNetX MNXR101950.
- O2 [periplasm] <=> O2 [cytosol]. O2 transport via diffusion (periplasm), spontaneous (no gene). MetaNetX MNXR102090.
- 2 Chloride [cytosol] + H+ [periplasm] => 2 Chloride [periplasm] + H+ [cytosol]. Chloride transport out via proton antiport (2:1) (periplasm), encoded by NP_bin_53_GM000707. Rhea 29567, 29568; MetaNetX MNXR96796.
- Chloride [periplasm] => Chloride [cytosol]. Chloride ion transport in via diffusion (periplasm), no gene assigned.

Genes: NP_bin_53_GM000559, NP_bin_53_GM001169, NP_bin_53_GM000707, NP_bin_53_GM000313, NP_bin_53_GM001294, NP_bin_53_GM000555